Gut microbiome atlas model msp_0062: Reactions with no subsystem (part 1 of 3)
Organism: Odoribacter splanchnicus (metagenomic species pangenome msp_0062)
546 reactions.

1. Ferrocytochrome-c:hydrogen-peroxide oxidoreductase (rxn00014), EC 1.11.1.5
   H2O2 + 2 H+ + 2 Cytochrome c2+ -> 2 H2O + 2 Cytochrome c3+  (cytosol)

2. CoA:NAD+ oxidoreductase (rxn00067), EC 1.8.1.14
   NADH + H+ + CoA-disulfide -> NAD + 2 CoA  (cytosol)

3. glutathione:NAD+ oxidoreductase (rxn00070), EC 1.8.1.7
   NADH + H+ + Oxidized glutathione -> NAD + 2 GSH  (cytosol)

4. Biomass_Bacteria
   54.613 H2O + 59.98 ATP + 0.001787 NAD + 4.5e-05 NADH + 0.000335 NADPH + 0.000112 NADP + 0.000168 CoA + 0.01128 NH3 + 0.000223 FAD + 0.000223 Pyridoxal phosphate + 0.000223 S-Adenosyl-L-methionine + 0.000279 Acetyl-CoA + 0.2557 L-Glutamate + 0.000223 Heme + 0.003008 Mn2+ + 0.5953 Glycine + 0.003008 Zn2+ + 0.4991 L-Alanine + 0.2091 GTP + 0.3334 L-Lysine + 0.2342 L-Aspartate + 0.000223 GSH + 0.00376 Sulfate + 0.2874 L-Arginine + 0.1298 CTP + 0.2557 L-Glutamine + 0.2097 L-Serine + 0.000223 TPP + 0.003008 Cu2+ + 0.1493 L-Methionine + 0.1401 UTP + 0.004512 Ca2+ + 0.05523 L-Tryptophan + 0.18 L-Phenylalanine + 0.134 L-Tyrosine + 3.1e-05 Malonyl-CoA + 9.8e-05 Succinyl-CoA + 0.08899 L-Cysteine + 0.000223 Tetrahydrofolate + 0.004512 Cl- + 0.4378 L-Leucine + 0.02481 dATP + 0.03327 Putrescine + 0.0921 L-Histidine + 0.000223 5-10-Methylenetetrahydrofolate + 0.2148 L-Proline + 0.2342 L-Asparagine + 0.003008 Co2+ + 0.4119 L-Valine + 0.2465 L-Threonine + 0.000223 10-Formyltetrahydrofolate + 0.000223 Chorismate + 0.000223 Riboflavin + 0.02561 dGTP + 0.007519 Mg + 0.006744 Spermidine + 0.2823 L-Isoleucine + 0.000223 5-Methyltetrahydrofolate + 0.02561 dCTP + 0.02481 TTP + 0.000223 Siroheme + 5.5e-05 Bactoprenyl diphosphate + 0.006767 Fe2+ + 0.006767 fe3 + 0.001345 two linked disacharide tripeptide murein units (uncrosslinked, middle of chain) + 0.000605 two disacharide linked murein units, tripeptide crosslinked tetrapeptide (A2pm->D-ala) (middle of chain) + 0.005381 two linked disacharide tetrapeptide murein units (uncrosslinked, middle of chain) + 0.005448 two disacharide linked murein units, tetrapeptide corsslinked tetrapeptide (A2pm->D-ala) (middle of chain) + 0.000673 three disacharide linked murein units (tetrapeptide crosslinked tetrapeptide (A2pm->D-ala) & tetrapeptide corsslinked tetrapeptide (A2pm->D-ala)) (middle of chain) -> 59.81 ADP + 58.8062 Phosphate + 0.7498 PPi + 59.81 H+ + Biomass  (cytosol)

5. Triphosphate phosphohydrolase (rxn00106), EC 3.6.1.25, 3.6.1.1
   Phosphate + PPi -> H2O + Triphosphate  (cytosol)

6. ATP:polyphosphate phosphotransferase (rxn00104), EC 2.7.4.1
   ADP + H+ + Triphosphate -> ATP + PPi  (cytosol)

7. adenylate kinase (Inorganic triphosphate) (rxn10052), EC 2.7.4.3
   AMP + H+ + Triphosphate <-> ADP + PPi  (cytosol)

8. S-Adenosyl-L-homocysteine aminohydrolase (rxn00142), EC 3.5.4.28
   NH3 + S-Inosyl-L-homocysteine -> H2O + S-Adenosyl-homocysteine + H+  (cytosol)

9. S-Adenosyl-L-methionine:uroporphyrin-III C-methyltransferase (rxn02776), EC 2.1.1.107
   2 S-Adenosyl-L-methionine + 2 H+ + Uroporphyrin III <-> 2 S-Adenosyl-homocysteine + Sirohydrochlorin  (cytosol)

10. S-adenosyl-L-methionine:cobalt-factor-II C20-methyltransferase (rxn04046), EC 2.1.1.151
   S-Adenosyl-L-methionine + Cobalt-precorrin 2 <-> S-Adenosyl-homocysteine + H+ + Cobalt-precorrin 3  (cytosol)

11. uroporphyrinogen methyltransferase (rxn09557), EC 2.1.1.107
   2 S-Adenosyl-L-methionine + UroporphyrinogenIII <-> 2 S-Adenosyl-homocysteine + 4 H+ + Sirohydrochlorin  (cytosol)

12. sirohydrochlorin ferrochelatase (rxn12221)
   Fe2+ + Sirohydrochlorin <-> 2 H+ + Siroheme  (cytosol)

13. Acetyl-CoA:glycine C-acetyltransferase (rxn00273), EC 2.3.1.29
   CoA + 2-Amino-acetoacetate -> Acetyl-CoA + Glycine  (cytosol)

14. Acetyl-CoA:maltose O-acetyltransferase (rxn01133), EC 2.3.1.79
   Acetyl-CoA + Maltose -> CoA + Acetyl-maltose  (cytosol)

15. Acetyl-CoA:kanamycin-B N6'-acetyltransferase (rxn01379), EC 2.3.1.82
   Acetyl-CoA + Bekanamycin -> CoA + H+ + N6'-Acetylkanamycin-B  (cytosol)

16. dTDP-4-acetamido-4,6-dideoxy-D-glucose:2-oxoglutarate (rxn01998), EC 2.6.1.33
   CoA + 2-Oxoglutarate + H+ + dTDP-4-acetamido-4,6-dideoxy-D-glucose <-> Acetyl-CoA + L-Glutamate + dTDP-4-oxo-6-deoxy-D-glucose  (cytosol)

17. Acetyl-CoA:chloramphenicol O3-acetyltransferase (rxn02199), EC 2.3.1.28
   Acetyl-CoA + Chloramphenicol -> CoA + Chloramphenicol 3-acetate  (cytosol)

18. Acyl-CoA:acetate CoA-transferase (rxn05833), EC 2.8.3.8
   Acetate + Acyl-CoA <-> Acetyl-CoA + Alkanate  (cytosol)

19. Acyl-CoA:beta-D-galactoside 6-acetyltransferase (rxn06190), EC 2.3.1.18
   Acetyl-CoA + beta-D-Galactoside -> CoA + 6-Acetyl-beta-D-galactoside  (cytosol)

20. Acetyl-CoA:2-deoxystreptamine-antibiotic N3'-acetyltransferase (rxn06660), EC 2.3.1.81
   Acetyl-CoA + 2-Deoxystreptamine antibiotic -> CoA + N3'-Acetyl-2-deoxystreptamine antibiotic  (cytosol)

21. Acetyl-CoA:carbon-dioxide ligase (ADP-forming) (rxn06673), EC 6.4.1.2
   Acetyl-CoA + Carboxybiotin-carboxyl-carrier protein -> Malonyl-CoA + Holo-[carboxylase]  (cytosol)

22. biotin-carboxyl-carrier-protein:carbon-dioxide ligase (ADP-forming) (rxn06672), EC 6.3.4.14
   ATP + H2CO3 + Holo-[carboxylase] <-> ADP + Phosphate + H+ + Carboxybiotin-carboxyl-carrier protein  (cytosol)

23. D-glucose O-acetyltransferase (rxn08607), EC 2.3.1.79
   Acetyl-CoA + D-Glucose -> CoA + 6-Acetyl-D-glucose  (cytosol)

24. Acetyl-CoA:hexanoate-CoA transferase (rxn08733), EC 2.8.3.8
   Acetyl-CoA + Hexanoate <-> Acetate + Hexanoyl-CoA  (cytosol)

25. O-Acetylhomoserine succinate-lyase (adding cysteine) (rxn03382), EC 2.5.1.48
   Selenocysteine + O-Acetylhomoserine <-> Acetate + H+ + Selenocystathionine  (cytosol)

26. Selenocystathionine Lysteine-lyase (deaminating) (rxn03374), EC 4.4.1.1
   H2O + Selenocystathionine <-> NH3 + 2-Oxobutyrate + Selenocysteine  (cytosol)

27. (S)-2-Aceto-2-hydroxybutanoate pyruvate-lyase (carboxylating) (rxn03194), EC 2.2.1.6
   2-Oxobutyrate + 2-Hydroxyethyl-ThPP -> TPP + 2-Aceto-2-hydroxybutanoate  (cytosol)

28. 2-Acetolactate pyruvate-lyase (carboxylating) (rxn02185), EC 2.2.1.6
   TPP + ALCTT <-> Pyruvate + 2-Hydroxyethyl-ThPP  (cytosol)

29. N5-(L-1-carboxyethyl)-L-ornithine:NADP+ oxidoreductase (rxn00466), EC 1.5.1.24
   NADPH + Pyruvate + Ornithine + H+ -> H2O + NADP + N5-(L-1-Carboxyethyl)-L-ornithine  (cytosol)

30. Cystathionine L-homocysteine-lyase (deaminating) (rxn00950), EC 4.4.1.8
   H2O + Cystathionine <-> NH3 + Pyruvate + Homocysteine  (cytosol)

31. L-2,4-Diaminobutanoate:pyruvate aminotransferase (rxn01645), EC 2.6.1.46
   Pyruvate + L-2,4-Diaminobutyrate <-> L-Alanine + L-Aspartate4-semialdehyde  (cytosol)

32. N-Acetylmuramoyl-Ala amidohydrolase (rxn02875), EC 3.5.1.28
   H2O + N-Acetylmuramoyl-Ala <-> L-Alanine + N-Acetyl-D-muramoate  (cytosol)

33. N-Acetylmuramoyl-Ala amidohydrolase (rxn14346), EC 3.5.1.28
   H2O + N-Acetylmuramoyl-Ala <-> L-Alanine + N-Acetylmuramate  (cytosol)

34. rxn05938, EC 1.2.7.1
   CoA + Pyruvate + Oxidizedferredoxin -> CO2 + Acetyl-CoA + H+ + Reducedferredoxin  (cytosol)

35. Spermidine acetyltransferase (N8) (rxn09265), EC 2.3.1.57
   Acetyl-CoA + Spermidine -> CoA + H+ + N8-Acetylspermidine  (cytosol)

36. Spermidine acetyltransferase (spermine) (rxn09949), EC 2.3.1.57
   2 Acetyl-CoA + Spermine -> 2 CoA + 2 H+ + N1,N12-Diacetylspermine  (cytosol)

37. L-Glutamate:ferredoxin oxidoreductase (transaminating) (rxn05760), EC 1.4.7.1
   2 L-Glutamate + Oxidizedferredoxin <-> 2-Oxoglutarate + L-Glutamine + 2 H+ + Reducedferredoxin  (cytosol)

38. 4-Hydroxy-L-glutamate:2-oxoglutarate aminotransferase (rxn02339), EC 2.6.1.23, 2.6.1.1
   2-Oxoglutarate + 4-Hydroxy-L-glutamate <-> L-Glutamate + 4-Hydroxy-2-oxoglutarate  (cytosol)

39. 10-Formyltetrahydrofolate:L-glutamate ligase (ADP-forming) (rxn01210), EC 6.3.2.12, 6.3.2.17
   ATP + L-Glutamate + 10-Formyltetrahydrofolate -> ADP + Phosphate + H+ + 10-Formyl-THF-L-glutamate  (cytosol)

40. 10-Formyltetrahydrofolyl L-glutamate:L-glutamate gamma-ligase (rxn06882), EC 6.3.2.17
   ATP + L-Glutamate + 10-Formyl-THF-L-glutamate -> ADP + Phosphate + H+ + 10-Formyl-THF-polyglutamate  (cytosol)

41. 2-oxoglutarate synthase (rev) (rxn05939), EC 1.2.7.3
   CO2 + H+ + Succinyl-CoA + Reducedferredoxin <-> CoA + 2-Oxoglutarate + Oxidizedferredoxin  (cytosol)

42. rxn11732, EC 1.1.1.95
   NADH + 2-Oxoglutarate + H+ -> NAD + 2-Hydroxyglutarate  (cytosol)

43. Reduced ferredoxin:H+ oxidoreductase (rxn05759), EC 1.12.7.2
   2 Oxidizedferredoxin + H2 -> 2 H+ + 2 Reducedferredoxin  (cytosol)

44. Ferredoxin:NADP+ oxidoreductase (rxn05937), EC 1.18.1.2
   NADP + H+ + Reducedferredoxin <-> NADPH + Oxidizedferredoxin  (cytosol)

45. 2-oxobutanoate:ferredoxin 2-oxidoreductase (CoA-propionylating) (rxn05940), EC 1.2.7.1, 1.2.7.2
   CoA + 2-Oxobutyrate + Oxidizedferredoxin <-> CO2 + H+ + Propionyl-CoA + Reducedferredoxin  (cytosol)

46. 3-(indol-3-yl)pyruvate:ferredoxin oxidoreductase (rxn07193), EC 1.2.7.8
   CO2 + H+ + S-2-(Indol-3-yl)acetyl-CoA + Reducedferredoxin -> CoA + Indolepyruvate + Oxidizedferredoxin  (cytosol)

47. PDH2 (rxn10951), EC 1.2.7.1
   CoA + Pyruvate + FMN + H+ -> CO2 + Acetyl-CoA + FMNH2  (cytosol)

48. TMDSf (rxn11007), EC 2.1.1.45
   5-10-Methylenetetrahydrofolate + dUMP + FMNH2 <-> FMN + Tetrahydrofolate + dTMP  (cytosol)

49. 5,6,7,8-Tetrahydrofolate:NAD+ oxidoreductase (rxn00685), EC 1.5.1.3
   NAD + Tetrahydrofolate -> NADH + 3 H+ + Folate  (cytosol)

50. 5,6,7,8-Tetrahydrofolate:NADP+ oxidoreductase (rxn00687), EC 1.5.1.3
   NADP + Tetrahydrofolate -> NADPH + 3 H+ + Folate  (cytosol)

51. glycine-cleavage system (lipoamide) irreversible, mitochondrial (rxn09498), EC 2.1.2.10
   Tetrahydrofolate + S-aminomethyldihydrolipoamide <-> NH3 + 5-10-Methylenetetrahydrofolate + Dihydrolipoamide  (cytosol)

52. 5-Methyltetrahyfrofolate:(acceptor) oxidoreductase (rxn00909), EC 1.5.1.20, 1.7.99.5
   5-10-Methylenetetrahydrofolate + FADH2 <-> FAD + 5-Methyltetrahydrofolate  (cytosol)

53. Dihydrolipoamide:NAD+ oxidoreductase (rxn01241), EC 1.8.1.4
   NAD + Dihydrolipoamide <-> NADH + H+ + Lipoamide  (cytosol)

54. glycine-cleavage complex (lipoamide), mitochondrial (rxn09499), EC 1.4.4.2
   Glycine + H+ + Lipoamide <-> CO2 + S-aminomethyldihydrolipoamide  (cytosol)

55. rxn90004, EC 2.7.1.40
   Pyruvate + dCTP <-> Phosphoenolpyruvate + dCDP  (cytosol)

56. CTP:pyruvate O2-phosphotransferase (rxn00411), EC 2.7.1.40
   Phosphoenolpyruvate + CDP -> Pyruvate + CTP  (cytosol)

57. rxn90005, EC 2.7.1.40
   Pyruvate + TTP <-> Phosphoenolpyruvate + dTDP  (cytosol)

58. UTP:pyruvate O2-phosphotransferase (rxn00460), EC 2.7.1.40
   UDP + Phosphoenolpyruvate -> Pyruvate + UTP  (cytosol)

59. UTP:D-fructose-6-phosphate 1-phosphotransferase (rxn00556), EC 2.7.1.11
   UTP + D-fructose-6-phosphate -> UDP + D-fructose-1,6-bisphosphate  (cytosol)

60. UTP:Sedoheptulose 7-phosphate 1-phosphotransferase (rxn01347), EC 2.7.1.11
   UTP + Sedoheptulose7-phosphate -> UDP + Sedoheptulose 1,7-bisphosphate  (cytosol)

61. UDP-N-acetylglucosamine diphosphorylase (rxn09486), EC 2.7.7.23
   UTP + N-Acetyl-D-glucosamine1-phosphate <-> PPi + UDP-N-acetyl-D-galactosamine  (cytosol)

62. UDP-N-acetyl-D-galactosamine pyrophosphohydrolase (periplasm) (rxn09340), EC 3.6.1.45
   H2O + UDP-N-acetyl-D-galactosamine -> UMP + N-Acetyl-D-galactosamine 1-phosphate  (cytosol)

63. UDPMurAc(oyl-L-Ala-D-gamma-Glu-L-Lys-D-Ala-D-Ala):undecaprenyl- (rxn03902), EC 2.7.8.13
   Undecaprenylphosphate + UDP-N-acetylmuramoyl-L-alanyl-D-glutamyl-L-lysyl-D-alanyl-D-alanine <-> UMP + N-acetylmuramoyl-L-alanyl-D-glutamyl-L-lysyl-D-alanyl-D-alanine-diphosphoundecaprenol  (cytosol)

64. UDP-N-acetylglucosamine-N-acetylmuramyl-(pentapeptide)pyrophosphoryl-undecaprenol N-acetylglucosamine transferase (rxn03405), EC 2.4.1.227
   UDP-N-acetylglucosamine + N-acetylmuramoyl-L-alanyl-D-glutamyl-L-lysyl-D-alanyl-D-alanine-diphosphoundecaprenol <-> UDP + Undecaprenyl-diphospho-N-acetylmuramoyl-(N-acetylglucosamine)-L-alanyl-D-glutamyl-L-lysyl-D-alanyl-D-alanine  (cytosol)

65. Undecaprenyl-diphospho-N-acetylmuramoyl-(N-acetylglucosamine)- (rxn03406), EC 6.3.1.2
   ATP + NH3 + Undecaprenyl-diphospho-N-acetylmuramoyl-(N-acetylglucosamine)-L-alanyl-D-glutamyl-L-lysyl-D-alanyl-D-alanine -> ADP + Phosphate + H+ + Undecaprenyl-diphospho-N-acetylmuramoyl-(N-acetylglucosamine)-L-alanyl-D-glutaminyl-L-lysyl-D-alanyl-D-alanine  (cytosol)

66. N-acetyl-D-galactosamine 1-phosphatase (periplasm) (rxn08035), EC 3.1.3.10
   H2O + N-Acetyl-D-galactosamine 1-phosphate -> Phosphate + H+ + N-Acetyl-D-chondrosamine  (cytosol)

67. ITP:pyruvate O2-phosphotransferase (rxn00517), EC 2.7.1.40
   Phosphoenolpyruvate + IDP -> Pyruvate + ITP  (cytosol)

68. ITP:D-fructose-6-phosphate 1-phosphotransferase (rxn00557), EC 2.7.1.11
   ITP + D-fructose-6-phosphate -> IDP + D-fructose-1,6-bisphosphate  (cytosol)

69. adentylate kinase (ITP) (rxn08067), EC 2.7.4.3
   AMP + ITP <-> ADP + IDP  (cytosol)

70. ITP:Sedoheptulose 7-phosphate 1-phosphotransferase (rxn01348), EC 2.7.1.11
   ITP + Sedoheptulose7-phosphate -> IDP + Sedoheptulose 1,7-bisphosphate  (cytosol)

71. N-Acylneuraminate 9-phosphate pyruvate-lyase (rxn06239), EC 2.5.1.57
   H2O + Phosphoenolpyruvate + N-Acyl-D-mannosamine 6-phosphate -> Phosphate + H+ + N-Acylneuraminate 9-phosphate  (cytosol)

72. CTP:D-fructose-6-phosphate 1-phosphotransferase (rxn00554), EC 2.7.1.11
   CTP + D-fructose-6-phosphate -> CDP + D-fructose-1,6-bisphosphate  (cytosol)

73. CTP:Sedoheptulose 7-phosphate 1-phosphotransferase (rxn01346), EC 2.7.1.11
   CTP + Sedoheptulose7-phosphate -> CDP + Sedoheptulose 1,7-bisphosphate  (cytosol)

74. CTP:N-acylneuraminate cytidylyltransferase (rxn01892), EC 2.7.7.43
   CTP + N-Acylneuraminate -> PPi + CMP-N-acylneuraminate  (cytosol)

75. CDP-diacylglycerol synthetase (n-C12:0) (rxn08306), EC 2.7.7.41
   CTP + 1,2-didodecanoyl-sn-glycerol 3-phosphate <-> PPi + CDP-1,2-didodecanoylglycerol  (cytosol)

76. Phosphatidylglycerol synthase (n-C12:0) (rxn09108), EC 2.7.8.5
   Glycerol-3-phosphate + CDP-1,2-didodecanoylglycerol <-> CMP + Phosphatidylglycerophosphate didodecanoyl  (cytosol)

77. Phosphatidylserine syntase (n-C12:0) (rxn09205), EC 2.7.8.8
   L-Serine + CDP-1,2-didodecanoylglycerol -> CMP + H+ + phosphatidylserine didodecanoyl  (cytosol)

78. Phosphatidylserine decarboxylase (n-C12:0) (rxn09197), EC 4.1.1.65
   2 H+ + phosphatidylserine didodecanoyl <-> CO2 + phosphatidylethanolamine didodecanoyl  (cytosol)

79. Phospholipase A1 (phosphatidylethanolamine, n-C12:0) (periplasm) (rxn09130), EC 3.1.1.32
   H2O + phosphatidylethanolamine didodecanoyl -> H+ + ddca + 2-Acyl-sn-glycero-3-phosphoethanolamine dodecanoyl  (cytosol)

80. fatty-acid-CoA ligase (dodecanoate transport via vectoral Co-A coupling) (rxn08449), EC 6.2.1.3
   ATP + CoA + H+ + ddca -> PPi + AMP + Lauroyl-CoA  (cytosol)

81. Lysophospholipase L2 (2-acylglycerophosphoethanolamine, n-C12:0) (rxn08838), EC 3.1.1.5
   H2O + 2-Acyl-sn-glycero-3-phosphoethanolamine dodecanoyl -> H+ + Glycerophosphoethanolamine + ddca  (cytosol)

82. Phospholipase A2 (phosphatidylethanolamine, n-C12:0) (periplasm) (rxn09151), EC 3.1.1.4
   H2O + phosphatidylethanolamine didodecanoyl -> H+ + ddca + 1-Acyl-sn-glycero-3-phosphoethanolamine dodecanoyl  (cytosol)

83. Lysophospholipase L1 (2-acylglycerophosphoethanolamine, n-C12:0) (periplasm) (rxn08803), EC 3.1.1.5
   H2O + 1-Acyl-sn-glycero-3-phosphoethanolamine dodecanoyl -> H+ + Glycerophosphoethanolamine + ddca  (cytosol)

84. CDP-diacylglycerol synthetase (n-C14:0) (rxn08307), EC 2.7.7.41
   CTP + 1,2-ditetradecanoyl-sn-glycerol 3-phosphate <-> PPi + CDP-1,2-ditetradecanoylglycerol  (cytosol)

85. Phosphatidylglycerol synthase (n-C14:0) (rxn09109), EC 2.7.8.5
   Glycerol-3-phosphate + CDP-1,2-ditetradecanoylglycerol <-> CMP + Phosphatidylglycerophosphate ditetradecanoyl  (cytosol)

86. Phosphatidylserine syntase (n-C14:0) (rxn09206), EC 2.7.8.8
   L-Serine + CDP-1,2-ditetradecanoylglycerol -> CMP + H+ + phosphatidylserine ditetradecanoyl  (cytosol)

87. Phosphatidylserine decarboxylase (n-C14:0) (rxn09198), EC 4.1.1.65
   2 H+ + phosphatidylserine ditetradecanoyl <-> CO2 + phosphatidylethanolamine ditetradecanoyl  (cytosol)

88. Phospholipase A1 (phosphatidylethanolamine, n-C14:0) (periplasm) (rxn09131), EC 3.1.1.32
   H2O + phosphatidylethanolamine ditetradecanoyl -> H+ + Myristic acid + 2-Acyl-sn-glycero-3-phosphoethanolamine tetradecanoyl  (cytosol)

89. Lysophospholipase L2 (2-acylglycerophosphoethanolamine, n-C14:0) (rxn08839), EC 3.1.1.5
   H2O + 2-Acyl-sn-glycero-3-phosphoethanolamine tetradecanoyl -> H+ + Glycerophosphoethanolamine + Myristic acid  (cytosol)

90. Phospholipase A2 (phosphatidylethanolamine, n-C14:0) (periplasm) (rxn09152), EC 3.1.1.4
   H2O + phosphatidylethanolamine ditetradecanoyl -> H+ + Myristic acid + 1-Acyl-sn-glycero-3-phosphoethanolamine tetradecanoyl  (cytosol)

91. Lysophospholipase L1 (2-acylglycerophosphoethanolamine, n-C14:0) (periplasm) (rxn08804), EC 3.1.1.5
   H2O + 1-Acyl-sn-glycero-3-phosphoethanolamine tetradecanoyl -> H+ + Glycerophosphoethanolamine + Myristic acid  (cytosol)

92. CDP-diacylglycerol synthetase (n-C14:1) (rxn08308), EC 2.7.7.41
   CTP + 1,2-ditetradec-7-enoyl-sn-glycerol 3-phosphate <-> PPi + CDP-1,2-ditetradec-7-enoylglycerol  (cytosol)

93. Phosphatidylglycerol synthase (n-C14:1) (rxn09110), EC 2.7.8.5
   Glycerol-3-phosphate + CDP-1,2-ditetradec-7-enoylglycerol <-> CMP + Phosphatidylglycerophosphate ditetradec-7-enoyl  (cytosol)

94. Phosphatidylserine syntase (n-C14:1) (rxn09207), EC 2.7.8.8
   L-Serine + CDP-1,2-ditetradec-7-enoylglycerol -> CMP + H+ + phosphatidylserine ditetradec-7-enoyl  (cytosol)

95. Phosphatidylserine decarboxylase (n-C14:1) (rxn09199), EC 4.1.1.65
   2 H+ + phosphatidylserine ditetradec-7-enoyl <-> CO2 + phosphatidylethanolamine ditetradec-7-enoyl  (cytosol)

96. Phospholipase A1 (phosphatidylethanolamine, n-C14:1) (periplasm) (rxn09132), EC 3.1.1.32
   H2O + phosphatidylethanolamine ditetradec-7-enoyl -> H+ + tetradecenoate + 2-Acyl-sn-glycero-3-phosphoethanolamine tetradec-7-enoyl  (cytosol)

97. fatty-acid-CoA ligase (tetradecenoate transport via vectoral Co-A coupling) (rxn08451), EC 6.2.1.3
   ATP + CoA + H+ + tetradecenoate -> PPi + AMP + Tetradecenoyl-CoA  (cytosol)

98. Lysophospholipase L2 (2-acylglycerophosphoethanolamine, n-C14:1) (rxn08840), EC 3.1.1.5
   H2O + 2-Acyl-sn-glycero-3-phosphoethanolamine tetradec-7-enoyl -> H+ + Glycerophosphoethanolamine + tetradecenoate  (cytosol)

99. Phospholipase A2 (phosphatidylethanolamine, n-C14:1) (periplasm) (rxn09153), EC 3.1.1.4
   H2O + phosphatidylethanolamine ditetradec-7-enoyl -> H+ + tetradecenoate + 1-Acyl-sn-glycero-3-phosphoethanolamine tetradec-7-enoyl  (cytosol)

100. Lysophospholipase L1 (2-acylglycerophosphoethanolamine, n-C14:1) (periplasm) (rxn08805), EC 3.1.1.5
   H2O + 1-Acyl-sn-glycero-3-phosphoethanolamine tetradec-7-enoyl -> H+ + Glycerophosphoethanolamine + tetradecenoate  (cytosol)

101. CDP-diacylglycerol synthetase (n-C16:0) (rxn08309), EC 2.7.7.41
   CTP + 1,2-dihexadecanoyl-sn-glycerol 3-phosphate <-> PPi + CDP-1,2-dihexadecanoylglycerol  (cytosol)

102. Phosphatidylglycerol synthase (n-C16:0) (rxn09111), EC 2.7.8.5
   Glycerol-3-phosphate + CDP-1,2-dihexadecanoylglycerol -> CMP + Phosphatidylglycerophosphate dihexadecanoyl  (cytosol)

103. Phosphatidylserine syntase (n-C16:0) (rxn09208), EC 2.7.8.8
   L-Serine + CDP-1,2-dihexadecanoylglycerol -> CMP + H+ + phosphatidylserine dihexadecanoyl  (cytosol)

104. Phosphatidylserine decarboxylase (n-C16:0) (rxn09200), EC 4.1.1.65
   2 H+ + phosphatidylserine dihexadecanoyl <-> CO2 + phosphatidylethanolamine dihexadecanoyl  (cytosol)

105. Phospholipase A1 (phosphatidylethanolamine, n-C16:0) (periplasm) (rxn09133), EC 3.1.1.32
   H2O + phosphatidylethanolamine dihexadecanoyl -> H+ + Palmitate + 2-Acyl-sn-glycero-3-phosphoethanolamine (n-C16:0)  (cytosol)

106. Lysophospholipase L2 (2-acylglycerophosphoethanolamine, n-C16:0) (rxn08841), EC 3.1.1.5
   H2O + 2-Acyl-sn-glycero-3-phosphoethanolamine (n-C16:0) -> H+ + Palmitate + Glycerophosphoethanolamine  (cytosol)

107. Phospholipase A2 (phosphatidylethanolamine, n-C16:0) (periplasm) (rxn09154), EC 3.1.1.4
   H2O + phosphatidylethanolamine dihexadecanoyl -> H+ + Palmitate + 1-Acyl-sn-glycero-3-phosphoethanolamine hexadecanoyl  (cytosol)

108. Lysophospholipase L1 (2-acylglycerophosphoethanolamine, n-C16:0) (periplasm) (rxn08806), EC 3.1.1.5
   H2O + 1-Acyl-sn-glycero-3-phosphoethanolamine hexadecanoyl -> H+ + Palmitate + Glycerophosphoethanolamine  (cytosol)

109. CDP-diacylglycerol synthetase (n-C16:1) (rxn08310), EC 2.7.7.41
   CTP + 1,2-dihexadec-9-enoyl-sn-glycerol 3-phosphate <-> PPi + CDP-1,2-dihexadec-9-enoylglycerol  (cytosol)

110. Phosphatidylglycerol synthase (n-C16:1) (rxn09112), EC 2.7.8.5
   Glycerol-3-phosphate + CDP-1,2-dihexadec-9-enoylglycerol <-> CMP + Phosphatidylglycerophosphate dihexadec-9-enoyl  (cytosol)

111. Phosphatidylserine syntase (n-C16:1) (rxn09209), EC 2.7.8.8
   L-Serine + CDP-1,2-dihexadec-9-enoylglycerol -> CMP + H+ + phosphatidylserine dihexadec-9-enoyl  (cytosol)

112. Phosphatidylserine decarboxylase (n-C16:1) (rxn09201), EC 4.1.1.65
   2 H+ + phosphatidylserine dihexadec-9-enoyl <-> CO2 + phosphatidylethanolamine dihexadec-9enoyl  (cytosol)

113. Phospholipase A1 (phosphatidylethanolamine, n-C16:1) (periplasm) (rxn09134), EC 3.1.1.32
   H2O + phosphatidylethanolamine dihexadec-9enoyl -> H+ + hexadecenoate + 2-Acyl-sn-glycero-3-phosphoethanolamine hexadec-9-enoyl  (cytosol)

114. fatty-acid-CoA ligase (hexadecenoate transport via vectoral Co-A coupling) (rxn08453), EC 6.2.1.3
   ATP + CoA + H+ + hexadecenoate -> PPi + AMP + Hexadecenoyl-CoA  (cytosol)

115. Lysophospholipase L2 (2-acylglycerophosphoethanolamine, n-C16:1) (rxn08842), EC 3.1.1.5
   H2O + 2-Acyl-sn-glycero-3-phosphoethanolamine hexadec-9-enoyl -> H+ + Glycerophosphoethanolamine + hexadecenoate  (cytosol)

116. Phospholipase A2 (phosphatidylethanolamine, n-C16:1) (periplasm) (rxn09155), EC 3.1.1.4
   H2O + phosphatidylethanolamine dihexadec-9enoyl -> H+ + hexadecenoate + 1-Acyl-sn-glycero-3-phosphoethanolamine hexadec-9-enoyl  (cytosol)

117. Lysophospholipase L1 (2-acylglycerophosphoethanolamine, n-C16:1) (periplasm) (rxn08807), EC 3.1.1.5
   H2O + 1-Acyl-sn-glycero-3-phosphoethanolamine hexadec-9-enoyl -> H+ + Glycerophosphoethanolamine + hexadecenoate  (cytosol)

118. CDP-diacylglycerol synthetase (n-C18:0) (rxn08311), EC 2.7.7.41
   CTP + 1,2-dioctadecanoyl-sn-glycerol 3-phosphate <-> PPi + CDP-1,2-dioctadecanoylglycerol  (cytosol)

119. Phosphatidylglycerol synthase (n-C18:0) (rxn09113), EC 2.7.8.5
   Glycerol-3-phosphate + CDP-1,2-dioctadecanoylglycerol <-> CMP + Phosphatidylglycerophosphate dioctadecanoyl  (cytosol)

120. Phosphatidylserine syntase (n-C18:0) (rxn09210), EC 2.7.8.8
   L-Serine + CDP-1,2-dioctadecanoylglycerol -> CMP + H+ + phosphatidylserine dioctadecanoyl  (cytosol)

121. Phosphatidylserine decarboxylase (n-C18:0) (rxn09202), EC 4.1.1.65
   2 H+ + phosphatidylserine dioctadecanoyl <-> CO2 + phosphatidylethanolamine dioctadecanoyl  (cytosol)

122. Phospholipase A1 (phosphatidylethanolamine, n-C18:0) (periplasm) (rxn09135), EC 3.1.1.32
   H2O + phosphatidylethanolamine dioctadecanoyl -> H+ + ocdca + 2-Acyl-sn-glycero-3-phosphoethanolamine (n-C18:0)  (cytosol)

123. fatty-acid-CoA ligase (octadecanoate transport via vectoral Co-A coupling) (rxn08454), EC 6.2.1.3
   ATP + CoA + H+ + ocdca -> PPi + AMP + strcoa  (cytosol)

124. stearoyl-1-acylglycerol-3-phosphate O-acyltransferase (rxn10213), EC 2.3.1.51
   strcoa + 1-octadecanoyl-sn-glycerol 3-phosphate -> CoA + 1,2-dioctadecanoyl-sn-glycerol 3-phosphate  (cytosol)

125. Phospholipase A1 (phosphatidate, n-C18:0) (periplasm) (rxn09128), EC 3.1.1.32
   H2O + 1,2-dioctadecanoyl-sn-glycerol 3-phosphate -> H+ + ocdca + 2-octadecanoyl-sn-glycerol 3-phosphate  (cytosol)

126. Phospholipase A2 (phosphatidylethanolamine, n-C18:0) (periplasm) (rxn09156), EC 3.1.1.4
   H2O + phosphatidylethanolamine dioctadecanoyl <-> 3 H+ + ocdca + L-2-Lysophosphatidylethanolamine  (cytosol)

127. Lysophospholipase L1 (2-acylglycerophosphoethanolamine, n-C18:0) (periplasm) (rxn08808), EC 3.1.1.5
   H2O + H+ + L-2-Lysophosphatidylethanolamine -> Glycerophosphoethanolamine + ocdca  (cytosol)

128. Lysophospholipase L1 (2-acylglycerophosphoethanolamine, n-C18:1) (periplasm) (rxn08809), EC 3.1.1.5
   H2O + L-2-Lysophosphatidylethanolamine -> H+ + Glycerophosphoethanolamine + octadecenoate  (cytosol)

129. fatty-acid-CoA ligase (octadecenoate transport via vectoral Co-A coupling) (rxn08455), EC 6.2.1.3
   ATP + CoA + H+ + octadecenoate -> PPi + AMP + Octadecenoyl-CoA  (cytosol)

130. Lysophospholipase L2 (2-acylglycerophosphotidate, n-C18:0) (rxn08822), EC 3.1.1.5
   H2O + 2-octadecanoyl-sn-glycerol 3-phosphate -> H+ + Glycerol-3-phosphate + ocdca  (cytosol)

131. Phosphatidylglycerol synthase (n-C18:1) (rxn09114), EC 2.7.8.5
   Glycerol-3-phosphate + CDP-1,2-dioctadec-11-enoylglycerol <-> CMP + Phosphatidylglycerophosphate dioctadec-11-enoyl  (cytosol)

132. isoheptadecanoyl-CDPdiacylglycerol:sn-glycerol-3-phosphate 3-phosphatidyltransferase (rxn10259), EC 2.7.8.5
   Glycerol-3-phosphate + CDP-1,2-diisoheptadecanoylglycerol -> CMP + Diisoheptadecanoylphosphatidylglycerophosphate  (cytosol)

133. anteisoheptadecanoyl-CDPdiacylglycerol:sn-glycerol-3-phosphate 3-phosphatidyltransferase (rxn10260), EC 2.7.8.5
   Glycerol-3-phosphate + CDP-1,2-dianteisoheptadecanoylglycerol -> CMP + Dianteisoheptadecanoylphosphatidylglycerophosphate  (cytosol)

134. isotetradecanoyl-CDPdiacylglycerol:sn-glycerol-3-phosphate 3-phosphatidyltransferase (rxn10261), EC 2.7.8.5
   Glycerol-3-phosphate + CDP-1,2-diisotetradecanoylglycerol -> CMP + Diisotetradecanoylphosphatidylglycerophosphate  (cytosol)

135. isopentadecanoyl-CDPdiacylglycerol:sn-glycerol-3-phosphate 3-phosphatidyltransferase (rxn10262), EC 2.7.8.5
   Glycerol-3-phosphate + CDP-1,2-diisopentadecanoylglycerol -> CMP + Diisopentadecanoylphosphatidylglycerophosphate  (cytosol)

136. anteisopentadecanoyl-CDPdiacylglycerol:sn-glycerol-3-phosphate 3-phosphatidyltransferase (rxn10263), EC 2.7.8.5
   Glycerol-3-phosphate + CDP-1,2-dianteisopentadecanoylglycerol -> CMP + Dianteisopentadecanoylphosphatidylglycerophosphate  (cytosol)

137. isohexadecanoyl-CDPdiacylglycerol:sn-glycerol-3-phosphate 3-phosphatidyltransferase (rxn10264), EC 2.7.8.5
   Glycerol-3-phosphate + CDP-1,2-diisohexadecanoylglycerol -> CMP + Diisohexadecanoylphosphatidylglycerophosphate  (cytosol)

138. Phospholipase A2 (phosphatidate, n-C18:0) (periplasm) (rxn09149), EC 3.1.1.4
   H2O + 1,2-dioctadecanoyl-sn-glycerol 3-phosphate -> H+ + ocdca + 1-octadecanoyl-sn-glycerol 3-phosphate  (cytosol)

139. 1-octadecanoyl-sn-glycerol 3-phosphate O-acyltransferase (n-C18:0) (rxn08088), EC 2.3.1.51
   Octadecanoyl-ACP + 1-octadecanoyl-sn-glycerol 3-phosphate -> ACP + 1,2-dioctadecanoyl-sn-glycerol 3-phosphate  (cytosol)

140. tetradecanoyl-ACP:[acyl-carrier-protein] transferase (rxn05457), EC 2.3.1.1
   CoA + Myristoyl-ACP <-> Myristoyl-CoA + ACP  (cytosol)

141. myristoyl-1-acylglycerol-3-phosphate O-acyltransferase (rxn10212), EC 2.3.1.51
   Myristoyl-CoA + 1-tetradecanoyl-sn-glycerol 3-phosphate -> CoA + 1,2-ditetradecanoyl-sn-glycerol 3-phosphate  (cytosol)

142. Phospholipase A1 (phosphatidate, n-C14:0) (periplasm) (rxn09124), EC 3.1.1.32
   H2O + 1,2-ditetradecanoyl-sn-glycerol 3-phosphate -> H+ + Myristic acid + 2-tetradecanoyl-sn-glycerol 3-phosphate  (cytosol)

143. Lysophospholipase L2 (2-acylglycerophosphotidate, n-C14:0) (rxn08818), EC 3.1.1.5
   H2O + 2-tetradecanoyl-sn-glycerol 3-phosphate -> H+ + Glycerol-3-phosphate + Myristic acid  (cytosol)

144. Phospholipase A2 (phosphatidate, n-C14:0) (periplasm) (rxn09145), EC 3.1.1.4
   H2O + 1,2-ditetradecanoyl-sn-glycerol 3-phosphate -> H+ + Myristic acid + 1-tetradecanoyl-sn-glycerol 3-phosphate  (cytosol)

145. 1-tetradecanoyl-sn-glycerol 3-phosphate O-acyltransferase (n-C14:0) (rxn08084), EC 2.3.1.51
   Myristoyl-ACP + 1-tetradecanoyl-sn-glycerol 3-phosphate -> ACP + 1,2-ditetradecanoyl-sn-glycerol 3-phosphate  (cytosol)

146. 1-tetradec-7-enoyl-sn-glycerol 3-phosphate O-acyltransferase (n-C14:1) (rxn08085), EC 2.3.1.51
   Tetradecenoyl-ACP + 1-tetradec-7-enoyl-sn-glycerol 3-phosphate <-> ACP + 1,2-ditetradec-7-enoyl-sn-glycerol 3-phosphate  (cytosol)

147. 1-octadec-7-enoyl-sn-glycerol 3-phosphate O-acyltransferase (n-C18:1) (rxn08089), EC 2.3.1.51
   Octadecenoyl-ACP + 1-octadec-11-enoyl-sn-glycerol 3-phosphate <-> ACP + 1,2-dioctadec-11-enoyl-sn-glycerol 3-phosphate  (cytosol)

148. CDP-diacylglycerol synthetase (n-C18:1) (rxn08312), EC 2.7.7.41
   CTP + 1,2-dioctadec-11-enoyl-sn-glycerol 3-phosphate <-> PPi + CDP-1,2-dioctadec-11-enoylglycerol  (cytosol)

149. Phosphatidylserine syntase (n-C18:1) (rxn09211), EC 2.7.8.8
   L-Serine + CDP-1,2-dioctadec-11-enoylglycerol -> CMP + H+ + phosphatidylserine dioctadec-11-enoyl  (cytosol)

150. Phosphatidylserine decarboxylase (n-C18:1) (rxn09203), EC 4.1.1.65
   2 H+ + phosphatidylserine dioctadec-11-enoyl <-> CO2 + phosphatidylethanolamine dioctadec-11-enoyl  (cytosol)

151. Phospholipase A1 (phosphatidylethanolamine, n-C18:1) (periplasm) (rxn09136), EC 3.1.1.32
   H2O + phosphatidylethanolamine dioctadec-11-enoyl -> H+ + octadecenoate + 2-Acyl-sn-glycero-3-phosphoethanolamine octadec-11-enoyl  (cytosol)

152. Lysophospholipase L2 (2-acylglycerophosphoethanolamine, n-C18:1) (rxn08844), EC 3.1.1.5
   H2O + 2-Acyl-sn-glycero-3-phosphoethanolamine octadec-11-enoyl -> H+ + Glycerophosphoethanolamine + octadecenoate  (cytosol)

153. Phospholipase A2 (phosphatidylethanolamine, n-C18:1) (periplasm) (rxn09157), EC 3.1.1.4
   H2O + phosphatidylethanolamine dioctadec-11-enoyl -> H+ + L-2-Lysophosphatidylethanolamine + octadecenoate  (cytosol)

154. Phospholipase A1 (phosphatidate, n-C18:1) (periplasm) (rxn09129), EC 3.1.1.32
   H2O + 1,2-dioctadec-11-enoyl-sn-glycerol 3-phosphate -> H+ + octadecenoate + 2-octadec-11-enoyl-sn-glycerol 3-phosphate  (cytosol)

155. Lysophospholipase L2 (2-acylglycerophosphotidate, n-C18:1) (rxn08823), EC 3.1.1.5
   H2O + 2-octadec-11-enoyl-sn-glycerol 3-phosphate -> H+ + Glycerol-3-phosphate + octadecenoate  (cytosol)

156. Phospholipase A2 (phosphatidate, n-C18:1) (periplasm) (rxn09150), EC 3.1.1.4
   H2O + 1,2-dioctadec-11-enoyl-sn-glycerol 3-phosphate -> H+ + octadecenoate + 1-octadec-11-enoyl-sn-glycerol 3-phosphate  (cytosol)

157. Lysophospholipase L1 (2-acylglycerophosphotidate, n-C18:1) (periplasm) (rxn08802), EC 3.1.1.5
   H2O + 1-octadec-11-enoyl-sn-glycerol 3-phosphate -> H+ + Glycerol-3-phosphate + octadecenoate  (cytosol)

158. Phospholipase A1 (phosphatidate, n-C14:1) (periplasm) (rxn09125), EC 3.1.1.32
   H2O + 1,2-ditetradec-7-enoyl-sn-glycerol 3-phosphate -> H+ + tetradecenoate + 2-tetradec-7-enoyl-sn-glycerol 3-phosphate  (cytosol)

159. Lysophospholipase L2 (2-acylglycerophosphotidate, n-C14:1) (rxn08819), EC 3.1.1.5
   H2O + 2-tetradec-7-enoyl-sn-glycerol 3-phosphate -> H+ + Glycerol-3-phosphate + tetradecenoate  (cytosol)

160. Phospholipase A2 (phosphatidate, n-C14:1) (periplasm) (rxn09146), EC 3.1.1.4
   H2O + 1,2-ditetradec-7-enoyl-sn-glycerol 3-phosphate -> H+ + tetradecenoate + 1-tetradec-7-enoyl-sn-glycerol 3-phosphate  (cytosol)

161. Lysophospholipase L1 (2-acylglycerophosphotidate, n-C14:1) (periplasm) (rxn08798), EC 3.1.1.5
   H2O + 1-tetradec-7-enoyl-sn-glycerol 3-phosphate -> H+ + Glycerol-3-phosphate + tetradecenoate  (cytosol)

162. Lysophospholipase L1 (2-acylglycerophosphotidate, n-C14:0) (periplasm) (rxn08797), EC 3.1.1.5
   H2O + 1-tetradecanoyl-sn-glycerol 3-phosphate -> H+ + Glycerol-3-phosphate + Myristic acid  (cytosol)

163. Lysophospholipase L1 (2-acylglycerophosphotidate, n-C18:0) (periplasm) (rxn08801), EC 3.1.1.5
   H2O + 1-octadecanoyl-sn-glycerol 3-phosphate -> H+ + Glycerol-3-phosphate + ocdca  (cytosol)

164. Lysophospholipase L2 (2-acylglycerophosphoethanolamine, n-C18:0) (rxn08843), EC 3.1.1.5
   H2O + 2-Acyl-sn-glycero-3-phosphoethanolamine (n-C18:0) -> H+ + Glycerophosphoethanolamine + ocdca  (cytosol)

165. ribonucleoside-triphosphate reductase (CTP) (flavodoxin) (rxn09237)
   CTP + flavodoxin (reduced) <-> H2O + dCTP + flavodoxin (oxidized)  (cytosol)

166. flavodoxin reductase (NADPH) (rxn08519), EC 1.18.1.2
   NADPH + H+ + flavodoxin (oxidized) <-> NADP + flavodoxin (reduced)  (cytosol)

167. ribonucleoside-triphosphate reductase (ATP) (flavodoxin) (rxn09235)
   ATP + flavodoxin (reduced) <-> H2O + dATP + flavodoxin (oxidized)  (cytosol)

168. rxn90003, EC 2.7.2.3
   H+ + dATP + 3-Phosphoglycerate <-> dADP + 1,3-Bisphospho-D-glycerate  (cytosol)